One subsystem of The Consensus Genome-Scale Metabolic Model of Yeast (hongzhonglu/digital_cell_course), a genome-scale metabolic model of Saccharomyces cerevisiae S288C: 135 reactions and 14 genes.

reaction | equation | compartment | EC | gene rule | PMID
4PP-IP5 depyrophosphorylation to IP6 | 4-diphospho-1D-myo-inositol pentakisphosphate + H2O => H+ + myo-inositol hexakisphosphate + phosphate | cytoplasm | 2.7.4.21, 2.7.4.24, 3.6.1.52, 3.6.1.60 | VIP1 [YLR410W] or DDP1 [YOR163W] | 17412958
5PP-IP5 pyrophosphorylation to 4,5-PP2-IP4 | 5-diphospho-1D-myo-inositol pentakisphosphate + 2 H+ + phosphate <=> 4,5-bis(diphospho)-1D-myo-inositol tetrakisphosphate + H2O | cytoplasm | 2.7.4.21, 2.7.4.24 | VIP1 [YLR410W] | 17412958
5PP-IP5 pyrophosphorylation to 5,6-PP2-IP4 | 5-diphospho-1D-myo-inositol pentakisphosphate + 2 H+ + phosphate <=> 5,6-bis(diphospho)-1D-myo-inositol tetrakisphosphate + H2O | cytoplasm | 2.7.4.21, 2.7.4.24 | VIP1 [YLR410W] | 17412958
6PP-IP5 depyrophosphorylation to IP6 | 6-diphospho-1D-myo-inositol pentakisphosphate + H2O => H+ + myo-inositol hexakisphosphate + phosphate | cytoplasm | 2.7.4.21, 2.7.4.24, 3.6.1.52, 3.6.1.60 | VIP1 [YLR410W] or DDP1 [YOR163W] | 17412958
myo-inositol-1-phosphate synthase | D-glucose 6-phosphate => 1D-myo-inositol 1-phosphate | cytoplasm | 5.5.1.4 | INO1 [YJL153C] | -
myo-inositol 1-phosphatase | 1D-myo-inositol 1-phosphate + H2O => myo-inositol + phosphate | cytoplasm | 3.1.3.25 | INM2 [YDR287W] or INM1 [YHR046C] | 10844654
PI synthase (1-16:1, 2-16:1), ER membrane | CDP-diacylglycerol (1-16:1, 2-16:1) + myo-inositol => 2 H+ + CMP + 1-phosphatidyl-1D-myo-inositol (1-16:1, 2-16:1) | endoplasmic reticulum membrane | 2.7.8.11 | PIS1 [YPR113W] | 22345606
PI 4-P 5-kinase (1-16:0, 2-16:1), nucleus | ATP + H+ + 1-phosphatidyl-1D-myo-inositol 4-phosphate (1-16:0, 2-16:1) => ADP + 1-phosphatidyl-1D-myo-inositol 4,5-bisphosphate (1-16:0, 2-16:1) | nucleus | 2.7.1.68 | MSS4 [YDR208W] | 22345606
PI 4-P 5-kinase (1-16:1, 2-16:1), nucleus | ATP + H+ + 1-phosphatidyl-1D-myo-inositol 4-phosphate (1-16:1, 2-16:1) => ADP + 1-phosphatidyl-1D-myo-inositol 4,5-bisphosphate (1-16:1, 2-16:1) | nucleus | 2.7.1.68 | MSS4 [YDR208W] | 22345606
PI 4-P 5-kinase (1-18:0, 2-16:1), nucleus | ATP + H+ + 1-phosphatidyl-1D-myo-inositol 4-phosphate (1-18:0, 2-16:1) => ADP + 1-phosphatidyl-1D-myo-inositol 4,5-bisphosphate (1-18:0, 2-16:1) | nucleus | 2.7.1.68 | MSS4 [YDR208W] | 22345606
PI 4-P 5-kinase (1-18:1, 2-16:1), nucleus | ATP + H+ + 1-phosphatidyl-1D-myo-inositol 4-phosphate (1-18:1, 2-16:1) => ADP + 1-phosphatidyl-1D-myo-inositol 4,5-bisphosphate (1-18:1, 2-16:1) | nucleus | 2.7.1.68 | MSS4 [YDR208W] | 22345606
PI 4-P 5-kinase (1-16:0, 2-18:1), nucleus | ATP + H+ + 1-phosphatidyl-1D-myo-inositol 4-phosphate (1-16:0, 2-18:1) => ADP + 1-phosphatidyl-1D-myo-inositol 4,5-bisphosphate (1-16:0, 2-18:1) | nucleus | 2.7.1.68 | MSS4 [YDR208W] | 22345606
PI 4-P 5-kinase (1-16:1, 2-18:1), nucleus | ATP + H+ + 1-phosphatidyl-1D-myo-inositol 4-phosphate (1-16:1, 2-18:1) => ADP + 1-phosphatidyl-1D-myo-inositol 4,5-bisphosphate (1-16:1, 2-18:1) | nucleus | 2.7.1.68 | MSS4 [YDR208W] | 22345606
PI 4-P 5-kinase (1-18:0, 2-18:1), nucleus | ATP + H+ + 1-phosphatidyl-1D-myo-inositol 4-phosphate (1-18:0, 2-18:1) => ADP + 1-phosphatidyl-1D-myo-inositol 4,5-bisphosphate (1-18:0, 2-18:1) | nucleus | 2.7.1.68 | MSS4 [YDR208W] | 22345606
PI 4-P 5-kinase (1-18:1, 2-18:1), nucleus | ATP + H+ + 1-phosphatidyl-1D-myo-inositol 4-phosphate (1-18:1, 2-18:1) => ADP + 1-phosphatidyl-1D-myo-inositol 4,5-bisphosphate (1-18:1, 2-18:1) | nucleus | 2.7.1.68 | MSS4 [YDR208W] | 22345606
PI 3-P 5-kinase (1-16:0, 2-16:1), vacuolar membrane | H+ + ATP + 1-phosphatidyl-1D-myo-inositol 3-phosphate (1-16:0, 2-16:1) => ADP + 1-phosphatidyl-1D-myo-inositol 3,5-bisphosphate (1-16:0, 2-16:1) | vacuolar membrane | 2.7.1.150 | FAB1 [YFR019W] | 22345606
PI 3-P 5-kinase (1-16:1, 2-16:1), vacuolar membrane | H+ + ATP + 1-phosphatidyl-1D-myo-inositol 3-phosphate (1-16:1, 2-16:1) => ADP + 1-phosphatidyl-1D-myo-inositol 3,5-bisphosphate (1-16:1, 2-16:1) | vacuolar membrane | 2.7.1.150 | FAB1 [YFR019W] | 22345606
PI 3-P 5-kinase (1-18:0, 2-16:1), vacuolar membrane | H+ + ATP + 1-phosphatidyl-1D-myo-inositol 3-phosphate (1-18:0, 2-16:1) => ADP + 1-phosphatidyl-1D-myo-inositol 3,5-bisphosphate (1-18:0, 2-16:1) | vacuolar membrane | 2.7.1.150 | FAB1 [YFR019W] | 22345606
PI 3-P 5-kinase (1-18:1, 2-16:1), vacuolar membrane | H+ + ATP + 1-phosphatidyl-1D-myo-inositol 3-phosphate (1-18:1, 2-16:1) => ADP + 1-phosphatidyl-1D-myo-inositol 3,5-bisphosphate (1-18:1, 2-16:1) | vacuolar membrane | 2.7.1.150 | FAB1 [YFR019W] | 22345606
PI 3-P 5-kinase (1-16:0, 2-18:1), vacuolar membrane | H+ + ATP + 1-phosphatidyl-1D-myo-inositol 3-phosphate (1-16:0, 2-18:1) => ADP + 1-phosphatidyl-1D-myo-inositol 3,5-bisphosphate (1-16:0, 2-18:1) | vacuolar membrane | 2.7.1.150 | FAB1 [YFR019W] | 22345606
PI 3-P 5-kinase (1-16:1, 2-18:1), vacuolar membrane | H+ + ATP + 1-phosphatidyl-1D-myo-inositol 3-phosphate (1-16:1, 2-18:1) => ADP + 1-phosphatidyl-1D-myo-inositol 3,5-bisphosphate (1-16:1, 2-18:1) | vacuolar membrane | 2.7.1.150 | FAB1 [YFR019W] | 22345606
PI 3-P 5-kinase (1-18:0, 2-18:1), vacuolar membrane | H+ + ATP + 1-phosphatidyl-1D-myo-inositol 3-phosphate (1-18:0, 2-18:1) => ADP + 1-phosphatidyl-1D-myo-inositol 3,5-bisphosphate (1-18:0, 2-18:1) | vacuolar membrane | 2.7.1.150 | FAB1 [YFR019W] | 22345606
PI 3-P 5-kinase (1-18:1, 2-18:1), vacuolar membrane | H+ + ATP + 1-phosphatidyl-1D-myo-inositol 3-phosphate (1-18:1, 2-18:1) => ADP + 1-phosphatidyl-1D-myo-inositol 3,5-bisphosphate (1-18:1, 2-18:1) | vacuolar membrane | 2.7.1.150 | FAB1 [YFR019W] | 22345606
PI 3-P phosphatase (1-16:0, 2-16:1), ER membrane | H2O + 1-phosphatidyl-1D-myo-inositol 3-phosphate (1-16:0, 2-16:1) => 2 H+ + phosphate + 1-phosphatidyl-1D-myo-inositol (1-16:0, 2-16:1) | endoplasmic reticulum membrane | 3.1.3.- | SAC1 [YKL212W] | 22345606
PI 3-P phosphatase (1-16:1, 2-16:1), ER membrane | H2O + 1-phosphatidyl-1D-myo-inositol 3-phosphate (1-16:1, 2-16:1) => 2 H+ + phosphate + 1-phosphatidyl-1D-myo-inositol (1-16:1, 2-16:1) | endoplasmic reticulum membrane | 3.1.3.- | SAC1 [YKL212W] | 22345606
PI 3-P phosphatase (1-18:0, 2-16:1), ER membrane | H2O + 1-phosphatidyl-1D-myo-inositol 3-phosphate (1-18:0, 2-16:1) => 2 H+ + phosphate + 1-phosphatidyl-1D-myo-inositol (1-18:0, 2-16:1) | endoplasmic reticulum membrane | 3.1.3.- | SAC1 [YKL212W] | 22345606
PI 3-P phosphatase (1-18:1, 2-16:1), ER membrane | H2O + 1-phosphatidyl-1D-myo-inositol 3-phosphate (1-18:1, 2-16:1) => 2 H+ + phosphate + 1-phosphatidyl-1D-myo-inositol (1-18:1, 2-16:1) | endoplasmic reticulum membrane | 3.1.3.- | SAC1 [YKL212W] | 22345606
PI 3-P phosphatase (1-16:0, 2-18:1), ER membrane | H2O + 1-phosphatidyl-1D-myo-inositol 3-phosphate (1-16:0, 2-18:1) => 2 H+ + phosphate + 1-phosphatidyl-1D-myo-inositol (1-16:0, 2-18:1) | endoplasmic reticulum membrane | 3.1.3.- | SAC1 [YKL212W] | 22345606
PI 3-P phosphatase (1-16:1, 2-18:1), ER membrane | H2O + 1-phosphatidyl-1D-myo-inositol 3-phosphate (1-16:1, 2-18:1) => 2 H+ + phosphate + 1-phosphatidyl-1D-myo-inositol (1-16:1, 2-18:1) | endoplasmic reticulum membrane | 3.1.3.- | SAC1 [YKL212W] | 22345606
PI 3-P phosphatase (1-18:0, 2-18:1), ER membrane | H2O + 1-phosphatidyl-1D-myo-inositol 3-phosphate (1-18:0, 2-18:1) => 2 H+ + phosphate + 1-phosphatidyl-1D-myo-inositol (1-18:0, 2-18:1) | endoplasmic reticulum membrane | 3.1.3.- | SAC1 [YKL212W] | 22345606
PI 3-P phosphatase (1-18:1, 2-18:1), ER membrane | H2O + 1-phosphatidyl-1D-myo-inositol 3-phosphate (1-18:1, 2-18:1) => 2 H+ + phosphate + 1-phosphatidyl-1D-myo-inositol (1-18:1, 2-18:1) | endoplasmic reticulum membrane | 3.1.3.- | SAC1 [YKL212W] | 22345606
PI 3-P phosphatase (1-16:0, 2-16:1), Golgi membrane | H2O + 1-phosphatidyl-1D-myo-inositol 3-phosphate (1-16:0, 2-16:1) => phosphate + 2 H+ + 1-phosphatidyl-1D-myo-inositol (1-16:0, 2-16:1) | Golgi membrane | 3.1.3.- | SAC1 [YKL212W] | 22345606
PI 3-P phosphatase (1-16:1, 2-16:1), Golgi membrane | H2O + 1-phosphatidyl-1D-myo-inositol 3-phosphate (1-16:1, 2-16:1) => phosphate + 2 H+ + 1-phosphatidyl-1D-myo-inositol (1-16:1, 2-16:1) | Golgi membrane | 3.1.3.- | SAC1 [YKL212W] | 22345606
PI 3-P phosphatase (1-18:0, 2-16:1), Golgi membrane | H2O + 1-phosphatidyl-1D-myo-inositol 3-phosphate (1-18:0, 2-16:1) => phosphate + 2 H+ + 1-phosphatidyl-1D-myo-inositol (1-18:0, 2-16:1) | Golgi membrane | 3.1.3.- | SAC1 [YKL212W] | 22345606
PI 3-P phosphatase (1-18:1, 2-16:1), Golgi membrane | H2O + 1-phosphatidyl-1D-myo-inositol 3-phosphate (1-18:1, 2-16:1) => phosphate + 2 H+ + 1-phosphatidyl-1D-myo-inositol (1-18:1, 2-16:1) | Golgi membrane | 3.1.3.- | SAC1 [YKL212W] | 22345606
PI 3-P phosphatase (1-16:0, 2-18:1), Golgi membrane | H2O + 1-phosphatidyl-1D-myo-inositol 3-phosphate (1-16:0, 2-18:1) => phosphate + 2 H+ + 1-phosphatidyl-1D-myo-inositol (1-16:0, 2-18:1) | Golgi membrane | 3.1.3.- | SAC1 [YKL212W] | 22345606
PI 3-P phosphatase (1-16:1, 2-18:1), Golgi membrane | H2O + 1-phosphatidyl-1D-myo-inositol 3-phosphate (1-16:1, 2-18:1) => phosphate + 2 H+ + 1-phosphatidyl-1D-myo-inositol (1-16:1, 2-18:1) | Golgi membrane | 3.1.3.- | SAC1 [YKL212W] | 22345606
PI 3-P phosphatase (1-18:0, 2-18:1), Golgi membrane | H2O + 1-phosphatidyl-1D-myo-inositol 3-phosphate (1-18:0, 2-18:1) => phosphate + 2 H+ + 1-phosphatidyl-1D-myo-inositol (1-18:0, 2-18:1) | Golgi membrane | 3.1.3.- | SAC1 [YKL212W] | 22345606
PI 3-P phosphatase (1-18:1, 2-18:1), Golgi membrane | H2O + 1-phosphatidyl-1D-myo-inositol 3-phosphate (1-18:1, 2-18:1) => phosphate + 2 H+ + 1-phosphatidyl-1D-myo-inositol (1-18:1, 2-18:1) | Golgi membrane | 3.1.3.- | SAC1 [YKL212W] | 22345606
PI 4-P phosphatase (1-16:0, 2-16:1), Golgi membrane | H2O + 1-phosphatidyl-1D-myo-inositol 4-phosphate (1-16:0, 2-16:1) => phosphate + 2 H+ + 1-phosphatidyl-1D-myo-inositol (1-16:0, 2-16:1) | Golgi membrane | 3.1.3.- | SAC1 [YKL212W] | 22345606
PI 4-P phosphatase (1-16:1, 2-16:1), Golgi membrane | H2O + 1-phosphatidyl-1D-myo-inositol 4-phosphate (1-16:1, 2-16:1) => phosphate + 2 H+ + 1-phosphatidyl-1D-myo-inositol (1-16:1, 2-16:1) | Golgi membrane | 3.1.3.- | SAC1 [YKL212W] | 22345606
PI 4-P phosphatase (1-18:0, 2-16:1), Golgi membrane | H2O + 1-phosphatidyl-1D-myo-inositol 4-phosphate (1-18:0, 2-16:1) => phosphate + 2 H+ + 1-phosphatidyl-1D-myo-inositol (1-18:0, 2-16:1) | Golgi membrane | 3.1.3.- | SAC1 [YKL212W] | 22345606
PI 4-P phosphatase (1-18:1, 2-16:1), Golgi membrane | H2O + 1-phosphatidyl-1D-myo-inositol 4-phosphate (1-18:1, 2-16:1) => phosphate + 2 H+ + 1-phosphatidyl-1D-myo-inositol (1-18:1, 2-16:1) | Golgi membrane | 3.1.3.- | SAC1 [YKL212W] | 22345606
PI 4-P phosphatase (1-16:0, 2-18:1), Golgi membrane | H2O + 1-phosphatidyl-1D-myo-inositol 4-phosphate (1-16:0, 2-18:1) => phosphate + 2 H+ + 1-phosphatidyl-1D-myo-inositol (1-16:0, 2-18:1) | Golgi membrane | 3.1.3.- | SAC1 [YKL212W] | 22345606
PI 4-P phosphatase (1-16:1, 2-18:1), Golgi membrane | H2O + 1-phosphatidyl-1D-myo-inositol 4-phosphate (1-16:1, 2-18:1) => phosphate + 2 H+ + 1-phosphatidyl-1D-myo-inositol (1-16:1, 2-18:1) | Golgi membrane | 3.1.3.- | SAC1 [YKL212W] | 22345606
PI 4-P phosphatase (1-18:0, 2-18:1), Golgi membrane | H2O + 1-phosphatidyl-1D-myo-inositol 4-phosphate (1-18:0, 2-18:1) => phosphate + 2 H+ + 1-phosphatidyl-1D-myo-inositol (1-18:0, 2-18:1) | Golgi membrane | 3.1.3.- | SAC1 [YKL212W] | 22345606
PI 4-P phosphatase (1-18:1, 2-18:1), Golgi membrane | H2O + 1-phosphatidyl-1D-myo-inositol 4-phosphate (1-18:1, 2-18:1) => phosphate + 2 H+ + 1-phosphatidyl-1D-myo-inositol (1-18:1, 2-18:1) | Golgi membrane | 3.1.3.- | SAC1 [YKL212W] | 22345606
PI 3,5-P2 phosphatase (1-16:0, 2-16:1), cell envelope | H2O + 1-phosphatidyl-1D-myo-inositol 3,5-bisphosphate (1-16:0, 2-16:1) => 2 H+ + 1-phosphatidyl-1D-myo-inositol 3-phosphate (1-16:0, 2-16:1) + phosphate | cell envelope | 3.1.3.-, 3.1.3.36 | INP52 [YNL106C] or INP53 [YOR109W] | 22345606
PI 3-P phosphatase (1-16:0, 2-16:1), cell envelope | H2O + 1-phosphatidyl-1D-myo-inositol 3-phosphate (1-16:0, 2-16:1) => 2 H+ + 1-phosphatidyl-1D-myo-inositol (1-16:0, 2-16:1) + phosphate | cell envelope | 3.1.3.-, 3.1.3.36 | INP52 [YNL106C] or INP53 [YOR109W] | 22345606
PI 3,5-P2 phosphatase (1-16:1, 2-16:1), cell envelope | H2O + 1-phosphatidyl-1D-myo-inositol 3,5-bisphosphate (1-16:1, 2-16:1) => 2 H+ + phosphate + 1-phosphatidyl-1D-myo-inositol 3-phosphate (1-16:1, 2-16:1) | cell envelope | 3.1.3.-, 3.1.3.36 | INP52 [YNL106C] or INP53 [YOR109W] | 22345606
PI 3-P phosphatase (1-16:1, 2-16:1), cell envelope | H2O + 1-phosphatidyl-1D-myo-inositol 3-phosphate (1-16:1, 2-16:1) => 2 H+ + 1-phosphatidyl-1D-myo-inositol (1-16:1, 2-16:1) + phosphate | cell envelope | 3.1.3.-, 3.1.3.36 | INP52 [YNL106C] or INP53 [YOR109W] | 22345606
PI 3,5-P2 phosphatase (1-18:0, 2-16:1), cell envelope | H2O + 1-phosphatidyl-1D-myo-inositol 3,5-bisphosphate (1-18:0, 2-16:1) => 2 H+ + phosphate + 1-phosphatidyl-1D-myo-inositol 3-phosphate (1-18:0, 2-16:1) | cell envelope | 3.1.3.-, 3.1.3.36 | INP52 [YNL106C] or INP53 [YOR109W] | 22345606
PI 3-P phosphatase (1-18:0, 2-16:1), cell envelope | H2O + 1-phosphatidyl-1D-myo-inositol 3-phosphate (1-18:0, 2-16:1) => 2 H+ + 1-phosphatidyl-1D-myo-inositol (1-18:0, 2-16:1) + phosphate | cell envelope | 3.1.3.-, 3.1.3.36 | INP52 [YNL106C] or INP53 [YOR109W] | 22345606
PI 3,5-P2 phosphatase (1-18:1, 2-16:1), cell envelope | H2O + 1-phosphatidyl-1D-myo-inositol 3,5-bisphosphate (1-18:1, 2-16:1) => 2 H+ + phosphate + 1-phosphatidyl-1D-myo-inositol 3-phosphate (1-18:1, 2-16:1) | cell envelope | 3.1.3.-, 3.1.3.36 | INP52 [YNL106C] or INP53 [YOR109W] | 22345606
PI 3-P phosphatase (1-18:1, 2-16:1), cell envelope | H2O + 1-phosphatidyl-1D-myo-inositol 3-phosphate (1-18:1, 2-16:1) => 2 H+ + 1-phosphatidyl-1D-myo-inositol (1-18:1, 2-16:1) + phosphate | cell envelope | 3.1.3.-, 3.1.3.36 | INP52 [YNL106C] or INP53 [YOR109W] | 22345606
PI 3,5-P2 phosphatase (1-16:0, 2-18:1), cell envelope | H2O + 1-phosphatidyl-1D-myo-inositol 3,5-bisphosphate (1-16:0, 2-18:1) => 2 H+ + phosphate + 1-phosphatidyl-1D-myo-inositol 3-phosphate (1-16:0, 2-18:1) | cell envelope | 3.1.3.-, 3.1.3.36 | INP52 [YNL106C] or INP53 [YOR109W] | 22345606
PI 3-P phosphatase (1-16:0, 2-18:1), cell envelope | H2O + 1-phosphatidyl-1D-myo-inositol 3-phosphate (1-16:0, 2-18:1) => 2 H+ + 1-phosphatidyl-1D-myo-inositol (1-16:0, 2-18:1) + phosphate | cell envelope | 3.1.3.-, 3.1.3.36 | INP52 [YNL106C] or INP53 [YOR109W] | 22345606
PI 3,5-P2 phosphatase (1-16:1, 2-18:1), cell envelope | H2O + 1-phosphatidyl-1D-myo-inositol 3,5-bisphosphate (1-16:1, 2-18:1) => 2 H+ + phosphate + 1-phosphatidyl-1D-myo-inositol 3-phosphate (1-16:1, 2-18:1) | cell envelope | 3.1.3.-, 3.1.3.36 | INP52 [YNL106C] or INP53 [YOR109W] | 22345606
PI 3-P phosphatase (1-16:1, 2-18:1), cell envelope | H2O + 1-phosphatidyl-1D-myo-inositol 3-phosphate (1-16:1, 2-18:1) => 2 H+ + 1-phosphatidyl-1D-myo-inositol (1-16:1, 2-18:1) + phosphate | cell envelope | 3.1.3.-, 3.1.3.36 | INP52 [YNL106C] or INP53 [YOR109W] | 22345606
PI 3,5-P2 phosphatase (1-18:0, 2-18:1), cell envelope | H2O + 1-phosphatidyl-1D-myo-inositol 3,5-bisphosphate (1-18:0, 2-18:1) => 2 H+ + phosphate + 1-phosphatidyl-1D-myo-inositol 3-phosphate (1-18:0, 2-18:1) | cell envelope | 3.1.3.-, 3.1.3.36 | INP52 [YNL106C] or INP53 [YOR109W] | 22345606
PI 3-P phosphatase (1-18:0, 2-18:1), cell envelope | H2O + 1-phosphatidyl-1D-myo-inositol 3-phosphate (1-18:0, 2-18:1) => 2 H+ + 1-phosphatidyl-1D-myo-inositol (1-18:0, 2-18:1) + phosphate | cell envelope | 3.1.3.-, 3.1.3.36 | INP52 [YNL106C] or INP53 [YOR109W] | 22345606
PI 3,5-P2 phosphatase (1-18:1, 2-18:1), cell envelope | H2O + 1-phosphatidyl-1D-myo-inositol 3,5-bisphosphate (1-18:1, 2-18:1) => 2 H+ + phosphate + 1-phosphatidyl-1D-myo-inositol 3-phosphate (1-18:1, 2-18:1) | cell envelope | 3.1.3.-, 3.1.3.36 | INP52 [YNL106C] or INP53 [YOR109W] | 22345606
PI 3-P phosphatase (1-18:1, 2-18:1), cell envelope | H2O + 1-phosphatidyl-1D-myo-inositol 3-phosphate (1-18:1, 2-18:1) => 2 H+ + 1-phosphatidyl-1D-myo-inositol (1-18:1, 2-18:1) + phosphate | cell envelope | 3.1.3.-, 3.1.3.36 | INP52 [YNL106C] or INP53 [YOR109W] | 22345606
PI 3,5-P2 phosphatase (1-16:0, 2-16:1), cytoplasm | H2O + 1-phosphatidyl-1D-myo-inositol 3,5-bisphosphate (1-16:0, 2-16:1) => 2 H+ + phosphate + 1-phosphatidyl-1D-myo-inositol 3-phosphate (1-16:0, 2-16:1) | cytoplasm | 3.1.3.-, 3.1.3.36 | INP52 [YNL106C] or INP53 [YOR109W] | 22345606
PI 3-P phosphatase (1-16:0, 2-16:1), cytoplasm | H2O + 1-phosphatidyl-1D-myo-inositol 3-phosphate (1-16:0, 2-16:1) => 2 H+ + phosphate + 1-phosphatidyl-1D-myo-inositol (1-16:0, 2-16:1) | cytoplasm | 3.1.3.-, 3.1.3.36, 3.1.3.64 | YMR1 [YJR110W] or INP52 [YNL106C] or INP53 [YOR109W] | 22345606
PI 3,5-P2 phosphatase (1-16:1, 2-16:1), cytoplasm | H2O + 1-phosphatidyl-1D-myo-inositol 3,5-bisphosphate (1-16:1, 2-16:1) => 2 H+ + phosphate + 1-phosphatidyl-1D-myo-inositol 3-phosphate (1-16:1, 2-16:1) | cytoplasm | 3.1.3.-, 3.1.3.36 | INP52 [YNL106C] or INP53 [YOR109W] | 22345606
PI 3-P phosphatase (1-16:1, 2-16:1), cytoplasm | H2O + 1-phosphatidyl-1D-myo-inositol 3-phosphate (1-16:1, 2-16:1) => 2 H+ + phosphate + 1-phosphatidyl-1D-myo-inositol (1-16:1, 2-16:1) | cytoplasm | 3.1.3.-, 3.1.3.36, 3.1.3.64 | YMR1 [YJR110W] or INP52 [YNL106C] or INP53 [YOR109W] | 22345606
PI 3,5-P2 phosphatase (1-18:0, 2-16:1), cytoplasm | H2O + 1-phosphatidyl-1D-myo-inositol 3,5-bisphosphate (1-18:0, 2-16:1) => 2 H+ + phosphate + 1-phosphatidyl-1D-myo-inositol 3-phosphate (1-18:0, 2-16:1) | cytoplasm | 3.1.3.-, 3.1.3.36 | INP52 [YNL106C] or INP53 [YOR109W] | 22345606
PI 3-P phosphatase (1-18:0, 2-16:1), cytoplasm | H2O + 1-phosphatidyl-1D-myo-inositol 3-phosphate (1-18:0, 2-16:1) => 2 H+ + phosphate + 1-phosphatidyl-1D-myo-inositol (1-18:0, 2-16:1) | cytoplasm | 3.1.3.-, 3.1.3.36, 3.1.3.64 | YMR1 [YJR110W] or INP52 [YNL106C] or INP53 [YOR109W] | 22345606
PI 3,5-P2 phosphatase (1-18:1, 2-16:1), cytoplasm | H2O + 1-phosphatidyl-1D-myo-inositol 3,5-bisphosphate (1-18:1, 2-16:1) => 2 H+ + phosphate + 1-phosphatidyl-1D-myo-inositol 3-phosphate (1-18:1, 2-16:1) | cytoplasm | 3.1.3.-, 3.1.3.36 | INP52 [YNL106C] or INP53 [YOR109W] | 22345606
PI 3-P phosphatase (1-18:1, 2-16:1), cytoplasm | H2O + 1-phosphatidyl-1D-myo-inositol 3-phosphate (1-18:1, 2-16:1) => 2 H+ + phosphate + 1-phosphatidyl-1D-myo-inositol (1-18:1, 2-16:1) | cytoplasm | 3.1.3.-, 3.1.3.36, 3.1.3.64 | YMR1 [YJR110W] or INP52 [YNL106C] or INP53 [YOR109W] | 22345606
PI 3,5-P2 phosphatase (1-16:0, 2-18:1), cytoplasm | H2O + 1-phosphatidyl-1D-myo-inositol 3,5-bisphosphate (1-16:0, 2-18:1) => 2 H+ + phosphate + 1-phosphatidyl-1D-myo-inositol 3-phosphate (1-16:0, 2-18:1) | cytoplasm | 3.1.3.-, 3.1.3.36 | INP52 [YNL106C] or INP53 [YOR109W] | 22345606
PI 3-P phosphatase (1-16:0, 2-18:1), cytoplasm | H2O + 1-phosphatidyl-1D-myo-inositol 3-phosphate (1-16:0, 2-18:1) => 2 H+ + phosphate + 1-phosphatidyl-1D-myo-inositol (1-16:0, 2-18:1) | cytoplasm | 3.1.3.-, 3.1.3.36, 3.1.3.64 | YMR1 [YJR110W] or INP52 [YNL106C] or INP53 [YOR109W] | 22345606
PI 3,5-P2 phosphatase (1-16:1, 2-18:1), cytoplasm | H2O + 1-phosphatidyl-1D-myo-inositol 3,5-bisphosphate (1-16:1, 2-18:1) => 2 H+ + phosphate + 1-phosphatidyl-1D-myo-inositol 3-phosphate (1-16:1, 2-18:1) | cytoplasm | 3.1.3.-, 3.1.3.36 | INP52 [YNL106C] or INP53 [YOR109W] | 22345606
PI 3-P phosphatase (1-16:1, 2-18:1), cytoplasm | H2O + 1-phosphatidyl-1D-myo-inositol 3-phosphate (1-16:1, 2-18:1) => 2 H+ + phosphate + 1-phosphatidyl-1D-myo-inositol (1-16:1, 2-18:1) | cytoplasm | 3.1.3.-, 3.1.3.36, 3.1.3.64 | YMR1 [YJR110W] or INP52 [YNL106C] or INP53 [YOR109W] | 22345606
PI 3,5-P2 phosphatase (1-18:0, 2-18:1), cytoplasm | H2O + 1-phosphatidyl-1D-myo-inositol 3,5-bisphosphate (1-18:0, 2-18:1) => 2 H+ + phosphate + 1-phosphatidyl-1D-myo-inositol 3-phosphate (1-18:0, 2-18:1) | cytoplasm | 3.1.3.-, 3.1.3.36 | INP52 [YNL106C] or INP53 [YOR109W] | 22345606
PI 3-P phosphatase (1-18:0, 2-18:1), cytoplasm | H2O + 1-phosphatidyl-1D-myo-inositol 3-phosphate (1-18:0, 2-18:1) => 2 H+ + phosphate + 1-phosphatidyl-1D-myo-inositol (1-18:0, 2-18:1) | cytoplasm | 3.1.3.-, 3.1.3.36, 3.1.3.64 | YMR1 [YJR110W] or INP52 [YNL106C] or INP53 [YOR109W] | 22345606
PI 3,5-P2 phosphatase (1-18:1, 2-18:1), cytoplasm | H2O + 1-phosphatidyl-1D-myo-inositol 3,5-bisphosphate (1-18:1, 2-18:1) => 2 H+ + phosphate + 1-phosphatidyl-1D-myo-inositol 3-phosphate (1-18:1, 2-18:1) | cytoplasm | 3.1.3.-, 3.1.3.36 | INP52 [YNL106C] or INP53 [YOR109W] | 22345606
PI 3-P phosphatase (1-18:1, 2-18:1), cytoplasm | H2O + 1-phosphatidyl-1D-myo-inositol 3-phosphate (1-18:1, 2-18:1) => 2 H+ + phosphate + 1-phosphatidyl-1D-myo-inositol (1-18:1, 2-18:1) | cytoplasm | 3.1.3.-, 3.1.3.36, 3.1.3.64 | YMR1 [YJR110W] or INP52 [YNL106C] or INP53 [YOR109W] | 22345606
PI 4,5-P2 phosphatase (1-16:0, 2-16:1), cytoplasm | H2O + 1-phosphatidyl-1D-myo-inositol 4,5-bisphosphate (1-16:0, 2-16:1) => 2 H+ + phosphate + 1-phosphatidyl-1D-myo-inositol 4-phosphate (1-16:0, 2-16:1) | cytoplasm | 3.1.3.-, 3.1.3.36 | INP51 [YIL002C] or INP52 [YNL106C] or INP53 [YOR109W] | 22345606
PI 4-P phosphatase (1-16:0, 2-16:1), cytoplasm | H2O + 1-phosphatidyl-1D-myo-inositol 4-phosphate (1-16:0, 2-16:1) => 2 H+ + phosphate + 1-phosphatidyl-1D-myo-inositol (1-16:0, 2-16:1) | cytoplasm | 3.1.3.-, 3.1.3.36 | INP52 [YNL106C] or INP53 [YOR109W] | 22345606
PI 4,5-P2 phosphatase (1-16:1, 2-16:1), cytoplasm | H2O + 1-phosphatidyl-1D-myo-inositol 4,5-bisphosphate (1-16:1, 2-16:1) => 2 H+ + phosphate + 1-phosphatidyl-1D-myo-inositol 4-phosphate (1-16:1, 2-16:1) | cytoplasm | 3.1.3.-, 3.1.3.36 | INP51 [YIL002C] or INP52 [YNL106C] or INP53 [YOR109W] | 22345606
PI 4-P phosphatase (1-16:1, 2-16:1), cytoplasm | H2O + 1-phosphatidyl-1D-myo-inositol 4-phosphate (1-16:1, 2-16:1) => 2 H+ + phosphate + 1-phosphatidyl-1D-myo-inositol (1-16:1, 2-16:1) | cytoplasm | 3.1.3.-, 3.1.3.36 | INP52 [YNL106C] or INP53 [YOR109W] | 22345606
PI 4,5-P2 phosphatase (1-18:0, 2-16:1), cytoplasm | H2O + 1-phosphatidyl-1D-myo-inositol 4,5-bisphosphate (1-18:0, 2-16:1) => 2 H+ + phosphate + 1-phosphatidyl-1D-myo-inositol 4-phosphate (1-18:0, 2-16:1) | cytoplasm | 3.1.3.-, 3.1.3.36 | INP51 [YIL002C] or INP52 [YNL106C] or INP53 [YOR109W] | 22345606
PI 4-P phosphatase (1-18:0, 2-16:1), cytoplasm | H2O + 1-phosphatidyl-1D-myo-inositol 4-phosphate (1-18:0, 2-16:1) => 2 H+ + phosphate + 1-phosphatidyl-1D-myo-inositol (1-18:0, 2-16:1) | cytoplasm | 3.1.3.-, 3.1.3.36 | INP52 [YNL106C] or INP53 [YOR109W] | 22345606
PI 4,5-P2 phosphatase (1-18:1, 2-16:1), cytoplasm | H2O + 1-phosphatidyl-1D-myo-inositol 4,5-bisphosphate (1-18:1, 2-16:1) => 2 H+ + phosphate + 1-phosphatidyl-1D-myo-inositol 4-phosphate (1-18:1, 2-16:1) | cytoplasm | 3.1.3.-, 3.1.3.36 | INP51 [YIL002C] or INP52 [YNL106C] or INP53 [YOR109W] | 22345606
PI 4-P phosphatase (1-18:1, 2-16:1), cytoplasm | H2O + 1-phosphatidyl-1D-myo-inositol 4-phosphate (1-18:1, 2-16:1) => 2 H+ + phosphate + 1-phosphatidyl-1D-myo-inositol (1-18:1, 2-16:1) | cytoplasm | 3.1.3.-, 3.1.3.36 | INP52 [YNL106C] or INP53 [YOR109W] | 22345606
PI 4,5-P2 phosphatase (1-16:0, 2-18:1), cytoplasm | H2O + 1-phosphatidyl-1D-myo-inositol 4,5-bisphosphate (1-16:0, 2-18:1) => 2 H+ + phosphate + 1-phosphatidyl-1D-myo-inositol 4-phosphate (1-16:0, 2-18:1) | cytoplasm | 3.1.3.-, 3.1.3.36 | INP51 [YIL002C] or INP52 [YNL106C] or INP53 [YOR109W] | 22345606
PI 4-P phosphatase (1-16:0, 2-18:1), cytoplasm | H2O + 1-phosphatidyl-1D-myo-inositol 4-phosphate (1-16:0, 2-18:1) => 2 H+ + phosphate + 1-phosphatidyl-1D-myo-inositol (1-16:0, 2-18:1) | cytoplasm | 3.1.3.-, 3.1.3.36 | INP52 [YNL106C] or INP53 [YOR109W] | 22345606
PI 4,5-P2 phosphatase (1-16:1, 2-18:1), cytoplasm | H2O + 1-phosphatidyl-1D-myo-inositol 4,5-bisphosphate (1-16:1, 2-18:1) => 2 H+ + phosphate + 1-phosphatidyl-1D-myo-inositol 4-phosphate (1-16:1, 2-18:1) | cytoplasm | 3.1.3.-, 3.1.3.36 | INP51 [YIL002C] or INP52 [YNL106C] or INP53 [YOR109W] | 22345606
PI 4-P phosphatase (1-16:1, 2-18:1), cytoplasm | H2O + 1-phosphatidyl-1D-myo-inositol 4-phosphate (1-16:1, 2-18:1) => 2 H+ + phosphate + 1-phosphatidyl-1D-myo-inositol (1-16:1, 2-18:1) | cytoplasm | 3.1.3.-, 3.1.3.36 | INP52 [YNL106C] or INP53 [YOR109W] | 22345606
PI 4,5-P2 phosphatase (1-18:0, 2-18:1), cytoplasm | H2O + 1-phosphatidyl-1D-myo-inositol 4,5-bisphosphate (1-18:0, 2-18:1) => 2 H+ + phosphate + 1-phosphatidyl-1D-myo-inositol 4-phosphate (1-18:0, 2-18:1) | cytoplasm | 3.1.3.-, 3.1.3.36 | INP51 [YIL002C] or INP52 [YNL106C] or INP53 [YOR109W] | 22345606
PI 4-P phosphatase (1-18:0, 2-18:1), cytoplasm | H2O + 1-phosphatidyl-1D-myo-inositol 4-phosphate (1-18:0, 2-18:1) => 2 H+ + phosphate + 1-phosphatidyl-1D-myo-inositol (1-18:0, 2-18:1) | cytoplasm | 3.1.3.-, 3.1.3.36 | INP52 [YNL106C] or INP53 [YOR109W] | 22345606
PI 4,5-P2 phosphatase (1-18:1, 2-18:1), cytoplasm | H2O + 1-phosphatidyl-1D-myo-inositol 4,5-bisphosphate (1-18:1, 2-18:1) => 2 H+ + phosphate + 1-phosphatidyl-1D-myo-inositol 4-phosphate (1-18:1, 2-18:1) | cytoplasm | 3.1.3.-, 3.1.3.36 | INP51 [YIL002C] or INP52 [YNL106C] or INP53 [YOR109W] | 22345606
PI 4-P phosphatase (1-18:1, 2-18:1), cytoplasm | H2O + 1-phosphatidyl-1D-myo-inositol 4-phosphate (1-18:1, 2-18:1) => 2 H+ + phosphate + 1-phosphatidyl-1D-myo-inositol (1-18:1, 2-18:1) | cytoplasm | 3.1.3.-, 3.1.3.36 | INP52 [YNL106C] or INP53 [YOR109W] | 22345606
PI 4,5-P2 phosphatase (1-16:0, 2-16:1), ER membrane | H2O + 1-phosphatidyl-1D-myo-inositol 4,5-bisphosphate (1-16:0, 2-16:1) => 2 H+ + phosphate + 1-phosphatidyl-1D-myo-inositol 4-phosphate (1-16:0, 2-16:1) | endoplasmic reticulum membrane | 3.1.3.36 | INP54 [YOL065C] | 22345606
PI 4-P phosphatase (1-16:0, 2-16:1), ER membrane | H2O + 1-phosphatidyl-1D-myo-inositol 4-phosphate (1-16:0, 2-16:1) => 2 H+ + phosphate + 1-phosphatidyl-1D-myo-inositol (1-16:0, 2-16:1) | endoplasmic reticulum membrane | 3.1.3.- | SAC1 [YKL212W] | 22345606
PI 4,5-P2 phosphatase (1-16:1, 2-16:1), ER membrane | H2O + 1-phosphatidyl-1D-myo-inositol 4,5-bisphosphate (1-16:1, 2-16:1) => 2 H+ + phosphate + 1-phosphatidyl-1D-myo-inositol 4-phosphate (1-16:1, 2-16:1) | endoplasmic reticulum membrane | 3.1.3.36 | INP54 [YOL065C] | 22345606
PI 4-P phosphatase (1-16:1, 2-16:1), ER membrane | H2O + 1-phosphatidyl-1D-myo-inositol 4-phosphate (1-16:1, 2-16:1) => 2 H+ + phosphate + 1-phosphatidyl-1D-myo-inositol (1-16:1, 2-16:1) | endoplasmic reticulum membrane | 3.1.3.- | SAC1 [YKL212W] | 22345606
PI 4,5-P2 phosphatase (1-18:0, 2-16:1), ER membrane | H2O + 1-phosphatidyl-1D-myo-inositol 4,5-bisphosphate (1-18:0, 2-16:1) => 2 H+ + phosphate + 1-phosphatidyl-1D-myo-inositol 4-phosphate (1-18:0, 2-16:1) | endoplasmic reticulum membrane | 3.1.3.36 | INP54 [YOL065C] | 22345606
PI 4-P phosphatase (1-18:0, 2-16:1), ER membrane | H2O + 1-phosphatidyl-1D-myo-inositol 4-phosphate (1-18:0, 2-16:1) => 2 H+ + phosphate + 1-phosphatidyl-1D-myo-inositol (1-18:0, 2-16:1) | endoplasmic reticulum membrane | 3.1.3.- | SAC1 [YKL212W] | 22345606
PI 4,5-P2 phosphatase (1-18:1, 2-16:1), ER membrane | H2O + 1-phosphatidyl-1D-myo-inositol 4,5-bisphosphate (1-18:1, 2-16:1) => 2 H+ + phosphate + 1-phosphatidyl-1D-myo-inositol 4-phosphate (1-18:1, 2-16:1) | endoplasmic reticulum membrane | 3.1.3.36 | INP54 [YOL065C] | 22345606
PI 4-P phosphatase (1-18:1, 2-16:1), ER membrane | H2O + 1-phosphatidyl-1D-myo-inositol 4-phosphate (1-18:1, 2-16:1) => 2 H+ + phosphate + 1-phosphatidyl-1D-myo-inositol (1-18:1, 2-16:1) | endoplasmic reticulum membrane | 3.1.3.- | SAC1 [YKL212W] | 22345606
PI 4,5-P2 phosphatase (1-16:0, 2-18:1), ER membrane | H2O + 1-phosphatidyl-1D-myo-inositol 4,5-bisphosphate (1-16:0, 2-18:1) => 2 H+ + phosphate + 1-phosphatidyl-1D-myo-inositol 4-phosphate (1-16:0, 2-18:1) | endoplasmic reticulum membrane | 3.1.3.36 | INP54 [YOL065C] | 22345606
PI 4-P phosphatase (1-16:0, 2-18:1), ER membrane | H2O + 1-phosphatidyl-1D-myo-inositol 4-phosphate (1-16:0, 2-18:1) => 2 H+ + phosphate + 1-phosphatidyl-1D-myo-inositol (1-16:0, 2-18:1) | endoplasmic reticulum membrane | 3.1.3.- | SAC1 [YKL212W] | 22345606
PI 4,5-P2 phosphatase (1-16:1, 2-18:1), ER membrane | H2O + 1-phosphatidyl-1D-myo-inositol 4,5-bisphosphate (1-16:1, 2-18:1) => 2 H+ + phosphate + 1-phosphatidyl-1D-myo-inositol 4-phosphate (1-16:1, 2-18:1) | endoplasmic reticulum membrane | 3.1.3.36 | INP54 [YOL065C] | 22345606
PI 4-P phosphatase (1-16:1, 2-18:1), ER membrane | H2O + 1-phosphatidyl-1D-myo-inositol 4-phosphate (1-16:1, 2-18:1) => 2 H+ + phosphate + 1-phosphatidyl-1D-myo-inositol (1-16:1, 2-18:1) | endoplasmic reticulum membrane | 3.1.3.- | SAC1 [YKL212W] | 22345606
PI 4,5-P2 phosphatase (1-18:0, 2-18:1), ER membrane | H2O + 1-phosphatidyl-1D-myo-inositol 4,5-bisphosphate (1-18:0, 2-18:1) => 2 H+ + phosphate + 1-phosphatidyl-1D-myo-inositol 4-phosphate (1-18:0, 2-18:1) | endoplasmic reticulum membrane | 3.1.3.36 | INP54 [YOL065C] | 22345606
PI 4-P phosphatase (1-18:0, 2-18:1), ER membrane | H2O + 1-phosphatidyl-1D-myo-inositol 4-phosphate (1-18:0, 2-18:1) => 2 H+ + phosphate + 1-phosphatidyl-1D-myo-inositol (1-18:0, 2-18:1) | endoplasmic reticulum membrane | 3.1.3.- | SAC1 [YKL212W] | 22345606
PI 4,5-P2 phosphatase (1-18:1, 2-18:1), ER membrane | H2O + 1-phosphatidyl-1D-myo-inositol 4,5-bisphosphate (1-18:1, 2-18:1) => 2 H+ + phosphate + 1-phosphatidyl-1D-myo-inositol 4-phosphate (1-18:1, 2-18:1) | endoplasmic reticulum membrane | 3.1.3.36 | INP54 [YOL065C] | 22345606
PI 4-P phosphatase (1-18:1, 2-18:1), ER membrane | H2O + 1-phosphatidyl-1D-myo-inositol 4-phosphate (1-18:1, 2-18:1) => 2 H+ + phosphate + 1-phosphatidyl-1D-myo-inositol (1-18:1, 2-18:1) | endoplasmic reticulum membrane | 3.1.3.- | SAC1 [YKL212W] | 22345606
PI 4-P 5-kinase (1-16:0, 2-16:1), cell envelope | H+ + ATP + 1-phosphatidyl-1D-myo-inositol 4-phosphate (1-16:0, 2-16:1) => ADP + 1-phosphatidyl-1D-myo-inositol 4,5-bisphosphate (1-16:0, 2-16:1) | cell envelope | 2.7.1.68 | MSS4 [YDR208W] | 22345606
PI 4,5-P2 phosphatase (1-16:0, 2-16:1), cell envelope | 1-phosphatidyl-1D-myo-inositol 4,5-bisphosphate (1-16:0, 2-16:1) + H2O => 2 H+ + 1-phosphatidyl-1D-myo-inositol 4-phosphate (1-16:0, 2-16:1) + phosphate | cell envelope | 3.1.3.-, 3.1.3.36 | INP51 [YIL002C] or INP52 [YNL106C] or INP53 [YOR109W] | 22345606
PI 4-P phosphatase (1-16:0, 2-16:1), cell envelope | 1-phosphatidyl-1D-myo-inositol 4-phosphate (1-16:0, 2-16:1) + H2O => 2 H+ + 1-phosphatidyl-1D-myo-inositol (1-16:0, 2-16:1) + phosphate | cell envelope | 3.1.3.-, 3.1.3.36 | INP52 [YNL106C] or INP53 [YOR109W] | 22345606
PI 4-P 5-kinase (1-16:1, 2-16:1), cell envelope | H+ + ATP + 1-phosphatidyl-1D-myo-inositol 4-phosphate (1-16:1, 2-16:1) => ADP + 1-phosphatidyl-1D-myo-inositol 4,5-bisphosphate (1-16:1, 2-16:1) | cell envelope | 2.7.1.68 | MSS4 [YDR208W] | 22345606
PI 4,5-P2 phosphatase (1-16:1, 2-16:1), cell envelope | 1-phosphatidyl-1D-myo-inositol 4,5-bisphosphate (1-16:1, 2-16:1) + H2O => 2 H+ + 1-phosphatidyl-1D-myo-inositol 4-phosphate (1-16:1, 2-16:1) + phosphate | cell envelope | 3.1.3.-, 3.1.3.36 | INP51 [YIL002C] or INP52 [YNL106C] or INP53 [YOR109W] | 22345606
PI 4-P phosphatase (1-16:1, 2-16:1), cell envelope | 1-phosphatidyl-1D-myo-inositol 4-phosphate (1-16:1, 2-16:1) + H2O => 2 H+ + 1-phosphatidyl-1D-myo-inositol (1-16:1, 2-16:1) + phosphate | cell envelope | 3.1.3.-, 3.1.3.36 | INP52 [YNL106C] or INP53 [YOR109W] | 22345606
PI 4-P 5-kinase (1-18:0, 2-16:1), cell envelope | H+ + ATP + 1-phosphatidyl-1D-myo-inositol 4-phosphate (1-18:0, 2-16:1) => ADP + 1-phosphatidyl-1D-myo-inositol 4,5-bisphosphate (1-18:0, 2-16:1) | cell envelope | 2.7.1.68 | MSS4 [YDR208W] | 22345606
PI 4,5-P2 phosphatase (1-18:0, 2-16:1), cell envelope | 1-phosphatidyl-1D-myo-inositol 4,5-bisphosphate (1-18:0, 2-16:1) + H2O => 2 H+ + 1-phosphatidyl-1D-myo-inositol 4-phosphate (1-18:0, 2-16:1) + phosphate | cell envelope | 3.1.3.-, 3.1.3.36 | INP51 [YIL002C] or INP52 [YNL106C] or INP53 [YOR109W] | 22345606
PI 4-P phosphatase (1-18:0, 2-16:1), cell envelope | 1-phosphatidyl-1D-myo-inositol 4-phosphate (1-18:0, 2-16:1) + H2O => 2 H+ + 1-phosphatidyl-1D-myo-inositol (1-18:0, 2-16:1) + phosphate | cell envelope | 3.1.3.-, 3.1.3.36 | INP52 [YNL106C] or INP53 [YOR109W] | 22345606
PI 4-P 5-kinase (1-18:1, 2-16:1), cell envelope | H+ + ATP + 1-phosphatidyl-1D-myo-inositol 4-phosphate (1-18:1, 2-16:1) => ADP + 1-phosphatidyl-1D-myo-inositol 4,5-bisphosphate (1-18:1, 2-16:1) | cell envelope | 2.7.1.68 | MSS4 [YDR208W] | 22345606
PI 4,5-P2 phosphatase (1-18:1, 2-16:1), cell envelope | 1-phosphatidyl-1D-myo-inositol 4,5-bisphosphate (1-18:1, 2-16:1) + H2O => 2 H+ + 1-phosphatidyl-1D-myo-inositol 4-phosphate (1-18:1, 2-16:1) + phosphate | cell envelope | 3.1.3.-, 3.1.3.36 | INP51 [YIL002C] or INP52 [YNL106C] or INP53 [YOR109W] | 22345606
PI 4-P phosphatase (1-18:1, 2-16:1), cell envelope | 1-phosphatidyl-1D-myo-inositol 4-phosphate (1-18:1, 2-16:1) + H2O => 2 H+ + 1-phosphatidyl-1D-myo-inositol (1-18:1, 2-16:1) + phosphate | cell envelope | 3.1.3.-, 3.1.3.36 | INP52 [YNL106C] or INP53 [YOR109W] | 22345606
PI 4-P 5-kinase (1-16:0, 2-18:1), cell envelope | H+ + ATP + 1-phosphatidyl-1D-myo-inositol 4-phosphate (1-16:0, 2-18:1) => ADP + 1-phosphatidyl-1D-myo-inositol 4,5-bisphosphate (1-16:0, 2-18:1) | cell envelope | 2.7.1.68 | MSS4 [YDR208W] | 22345606
PI 4,5-P2 phosphatase (1-16:0, 2-18:1), cell envelope | 1-phosphatidyl-1D-myo-inositol 4,5-bisphosphate (1-16:0, 2-18:1) + H2O => 2 H+ + 1-phosphatidyl-1D-myo-inositol 4-phosphate (1-16:0, 2-18:1) + phosphate | cell envelope | 3.1.3.-, 3.1.3.36 | INP51 [YIL002C] or INP52 [YNL106C] or INP53 [YOR109W] | 22345606
PI 4-P phosphatase (1-16:0, 2-18:1), cell envelope | 1-phosphatidyl-1D-myo-inositol 4-phosphate (1-16:0, 2-18:1) + H2O => 2 H+ + 1-phosphatidyl-1D-myo-inositol (1-16:0, 2-18:1) + phosphate | cell envelope | 3.1.3.-, 3.1.3.36 | INP52 [YNL106C] or INP53 [YOR109W] | 22345606
PI 4-P 5-kinase (1-16:1, 2-18:1), cell envelope | H+ + ATP + 1-phosphatidyl-1D-myo-inositol 4-phosphate (1-16:1, 2-18:1) => ADP + 1-phosphatidyl-1D-myo-inositol 4,5-bisphosphate (1-16:1, 2-18:1) | cell envelope | 2.7.1.68 | MSS4 [YDR208W] | 22345606
PI 4,5-P2 phosphatase (1-16:1, 2-18:1), cell envelope | 1-phosphatidyl-1D-myo-inositol 4,5-bisphosphate (1-16:1, 2-18:1) + H2O => 2 H+ + 1-phosphatidyl-1D-myo-inositol 4-phosphate (1-16:1, 2-18:1) + phosphate | cell envelope | 3.1.3.-, 3.1.3.36 | INP51 [YIL002C] or INP52 [YNL106C] or INP53 [YOR109W] | 22345606
PI 4-P phosphatase (1-16:1, 2-18:1), cell envelope | 1-phosphatidyl-1D-myo-inositol 4-phosphate (1-16:1, 2-18:1) + H2O => 2 H+ + 1-phosphatidyl-1D-myo-inositol (1-16:1, 2-18:1) + phosphate | cell envelope | 3.1.3.-, 3.1.3.36 | INP52 [YNL106C] or INP53 [YOR109W] | 22345606
PI 4-P 5-kinase (1-18:0, 2-18:1), cell envelope | H+ + ATP + 1-phosphatidyl-1D-myo-inositol 4-phosphate (1-18:0, 2-18:1) => ADP + 1-phosphatidyl-1D-myo-inositol 4,5-bisphosphate (1-18:0, 2-18:1) | cell envelope | 2.7.1.68 | MSS4 [YDR208W] | 22345606
PI 4,5-P2 phosphatase (1-18:0, 2-18:1), cell envelope | 1-phosphatidyl-1D-myo-inositol 4,5-bisphosphate (1-18:0, 2-18:1) + H2O => 2 H+ + 1-phosphatidyl-1D-myo-inositol 4-phosphate (1-18:0, 2-18:1) + phosphate | cell envelope | 3.1.3.-, 3.1.3.36 | INP51 [YIL002C] or INP52 [YNL106C] or INP53 [YOR109W] | 22345606
PI 4-P phosphatase (1-18:0, 2-18:1), cell envelope | 1-phosphatidyl-1D-myo-inositol 4-phosphate (1-18:0, 2-18:1) + H2O => 2 H+ + 1-phosphatidyl-1D-myo-inositol (1-18:0, 2-18:1) + phosphate | cell envelope | 3.1.3.-, 3.1.3.36 | INP52 [YNL106C] or INP53 [YOR109W] | 22345606
PI 4-P 5-kinase (1-18:1, 2-18:1), cell envelope | H+ + ATP + 1-phosphatidyl-1D-myo-inositol 4-phosphate (1-18:1, 2-18:1) => ADP + 1-phosphatidyl-1D-myo-inositol 4,5-bisphosphate (1-18:1, 2-18:1) | cell envelope | 2.7.1.68 | MSS4 [YDR208W] | 22345606
PI 4,5-P2 phosphatase (1-18:1, 2-18:1), cell envelope | 1-phosphatidyl-1D-myo-inositol 4,5-bisphosphate (1-18:1, 2-18:1) + H2O => 2 H+ + 1-phosphatidyl-1D-myo-inositol 4-phosphate (1-18:1, 2-18:1) + phosphate | cell envelope | 3.1.3.-, 3.1.3.36 | INP51 [YIL002C] or INP52 [YNL106C] or INP53 [YOR109W] | 22345606
PI 4-P phosphatase (1-18:1, 2-18:1), cell envelope | 1-phosphatidyl-1D-myo-inositol 4-phosphate (1-18:1, 2-18:1) + H2O => 2 H+ + 1-phosphatidyl-1D-myo-inositol (1-18:1, 2-18:1) + phosphate | cell envelope | 3.1.3.-, 3.1.3.36 | INP52 [YNL106C] or INP53 [YOR109W] | 22345606

Genes: VIP1, DDP1, INM2, INM1, INO1, PIS1, MSS4, FAB1, INP52, INP53, YMR1, SAC1, INP51, INP54

Subsystem: Inositol phosphate metabolism